One subsystem of AGORA2 Enterococcus faecalis S613, a genome-scale metabolic model of Enterococcus faecalis S613, version 2.01: 27 reactions and 30 genes.

- chorismate + L-glutamine -> 4-amino-4-deoxychorismate + L-glutamate in the cytosol. 4-amino-4-deoxychorismate synthase (EC 2.6.1.85), no gene assigned. MetaNetX MNXR30623.
- 4-amino-4-deoxychorismate -> 4-Aminobenzoate + H+ + Pyruvate in the cytosol. 4-aminobenzoate synthase (EC 4.1.3.38), encoded by WP_002375722.1. MetaNetX MNXR467.
- 2-Amino-4-hydroxy-6-hydroxymethyl-7,8-dihydropteridine + 4-Aminobenzoate -> Dihydropteroate + H2O in the cytosol. dihydropteroate synthase (EC 2.5.1.15), encoded by (HMPREF9376_RS18730 or WP_002390695.1) or WP_002369398.1. MetaNetX MNXR1587.
- ATP + Dihydropteroate + L-glutamate -> ADP + 7,8-Dihydrofolate + H+ + phosphate in the cytosol. dihydrofolate synthase (EC 6.3.2.12), encoded by 699185.3.1781_11_19.peg. MetaNetX MNXR32670.
- 7,8-Dihydrofolate + NADP+ <-> Folate + NADPH in the cytosol. dihydrofolate reductase (EC 1.5.1.3), encoded by WP_002355209.1 or WP_002360302.1 or HMPREF9376_RS17640. MetaNetX MNXR2269.
- 7,8-Dihydrofolate + H+ + NADPH <-> NADP+ + 5,6,7,8-Tetrahydrofolate in the cytosol. Dihydrofolate Reductase (EC 1.5.1.3), encoded by 699185.3.2676_12.peg or 699185.3.510_12.peg. Rhea 15012; KEGG R00939; MetaNetX MNXR97401.
- 5-formyltetrahydrofolate(2-) + L-glutamate <-> H+ + N-Formyl-L-glutamate + 5,6,7,8-Tetrahydrofolate in the cytosol. 5-Formyltetrahydrofolate:L-glutamate N-formiminotransferase, encoded by HMPREF9376_RS15595 or WP_002368448.1.
- ATP + L-glutamate + 5,6,7,8-Tetrahydrofolate -> ADP + H+ + phosphate + Tetrahydrofolyl-[Glu](2) in the cytosol. TetrahydrofolateL-glutamate gamma-ligase (ADP-forming) (EC 6.3.2.17), encoded by 699185.3.1781_11_19.peg. MetaNetX MNXR82872.
- ATP + Formate + 5,6,7,8-Tetrahydrofolate -> 10-Formyltetrahydrofolate + ADP + phosphate in the cytosol. Formate-Tetrahydrofolate Ligase (EC 6.3.2.17), encoded by WP_002369307.1 or HMPREF9376_RS14555. MetaNetX MNXR2319.
- 10-Formyltetrahydrofolate + ATP + 4 L-glutamate -> 10-formyltetrahydrofolate-[Glu](5) + ADP + 3 H2O + H+ + phosphate in the cytosol. Folylpolyglutamate Synthetase (10Fthf) (EC 6.3.2.17), encoded by HMPREF9376_RS12930 and HMPREF9376_RS12930. MetaNetX MNXR81305.
- H2O + 5,10-Methenyltetrahydrofolate <-> 10-Formyltetrahydrofolate + H+ in the cytosol. Methenyltetrahydrofolate Cyclohydrolase (EC 3.5.4.9), encoded by (HMPREF9376_RS14555 or WP_002369307.1) or (HMPREF9376_RS09970 and HMPREF9376_RS09970). Rhea 23703; KEGG R01655; MetaNetX MNXR101748.
- 5-Formiminotetrahydrofolate + L-glutamate <-> N-Formimidoyl-L-glutamate + H+ + 5,6,7,8-Tetrahydrofolate in the cytosol. Glutamate formiminotransferase (EC 2.1.2.5) @ Glutamate formyltransferase, encoded by HMPREF9376_RS15595 or WP_002368448.1. MetaNetX MNXR32839.
- Glycine + NAD+ + 5,6,7,8-Tetrahydrofolate -> CO2 + 5,10-Methylenetetrahydrofolate + NADH + Ammonium in the cytosol. Glycine Cleavage System (EC 2.1.2.10), encoded by WP_002369276.1 or HMPREF9376_RS14810. MetaNetX MNXR83036.
- 5,10-Methylenetetrahydrofolate + NADP+ <-> 5,10-Methenyltetrahydrofolate + NADPH in the cytosol. Methylenetetrahydrofolate Dehydrogenase (NADP) (EC 1.5.1.5), encoded by HMPREF9376_RS09970 and HMPREF9376_RS09970. Rhea 22815; KEGG R01220; MetaNetX MNXR101749.
- 5-formyltetrahydrofolate(2-) + H+ <-> H2O + 5,10-Methenyltetrahydrofolate in the cytosol. aminomethyltransferase, encoded by WP_002369276.1 or HMPREF9376_RS14810. MetaNetX MNXR2272.
- N2-Formyl-N1-(5-phospho-D-ribosyl)glycinamide + 2 H+ + 5,6,7,8-Tetrahydrofolate <-> N1-(5-Phospho-D-ribosyl)glycinamide + H2O + 5,10-Methenyltetrahydrofolate in the cytosol. rxn03005, encoded by HMPREF9376_RS14810 or WP_002369276.1.
- 5-Methyltetrahydrofolate + NAD+ <-> 2 H+ + 5,10-Methylenetetrahydrofolate + NADH in the cytosol. 5-Methyltetrahydrofolate:NAD+ Oxidoreductase / Ec:1.5.1.20, no gene assigned. MetaNetX MNXR3644.
- 2-Amino-4-hydroxy-6-hydroxymethyl-7,8-dihydropteridine diphosphate + 4-Aminobenzoate -> Dihydropteroate + Diphosphate in the cytosol. dihydropteroate synthase (EC 2.5.1.15), encoded by 699185.3.2882.peg. MetaNetX MNXR69004.
- 7,8-dihydroneopterin 3-triphosphate(4-) + 3 H2O -> Dihydroneopterin + 2 H+ + 3 phosphate in the cytosol. alkaline phosphatase (Dihydroneopterin) (EC 3.1.3.1), encoded by WP_002390425.1 or WP_002368348.1 or HMPREF9376_RS12810. MetaNetX MNXR603.
- Dihydroneopterin -> 2-Amino-4-hydroxy-6-hydroxymethyl-7,8-dihydropteridine + glycolaldehyde in the cytosol. dihydroneopterin aldolase (EC 4.1.2.25), encoded by 699185.3.2886_7.peg. MetaNetX MNXR1567.
- 2-Amino-4-hydroxy-6-hydroxymethyl-7,8-dihydropteridine + ATP -> 2-Amino-4-hydroxy-6-hydroxymethyl-7,8-dihydropteridine diphosphate + AMP + H+ in the cytosol. 2-amino-4-hydroxy-6-hydroxymethyldihydropteridine diphosphokinase (EC 2.7.6.3), encoded by 699185.3.2885.peg. MetaNetX MNXR55638.
- meso-2,6-Diaminoheptanedioate + H2O + NADP+ <-> H+ + L-2-Amino-6-oxopimelate + NADPH + Ammonium in the cytosol. Meso-diaminopimelate D-dehydrogenase (EC 1.4.1.16), encoded by 699185.3.2604.peg. MetaNetX MNXR93769.
- 5-formyltetrahydrofolate(2-) + ATP -> ADP + 5,10-Methenyltetrahydrofolate + phosphate in the cytosol. 5-Formethyltetrahydrofolate Cyclo-Ligase (EC 6.3.3.2), encoded by WP_002384041.1 or HMPREF9376_RS06595. Rhea 10491; KEGG R02301; MetaNetX MNXR99668.
- GTP + H2O -> Formamidopyrimidine nucleoside triphosphate in the cytosol. GTP 7, 8-8, 9-Dihydrolase (EC 3.5.4.16), encoded by HMPREF9376_RS18740 or (WP_002390123.1 or HMPREF9376_RS08835). MetaNetX MNXR2834.
- Formamidopyrimidine nucleoside triphosphate + H2O -> 2,5-Diaminopyrimidine nucleoside triphosphate + Formate + H+ in the cytosol. Formamidopyrimidine Nucleoside Triphosphate 7, 8-8, 9-Dihydrolase (EC 3.5.4.16), encoded by HMPREF9376_RS18740 or (WP_002390123.1 or HMPREF9376_RS08835). MetaNetX MNXR85297.
- 2,5-Diaminopyrimidine nucleoside triphosphate -> 2,5-Diamino-6-(5-triphosphoryl-3,4-trihydroxy-2-oxopentyl)- amino-4-oxopyrimidine in the cytosol. GTP 7, 8-8, 9-Dihydrolase (EC 3.5.4.16), encoded by HMPREF9376_RS18740 or (WP_002390123.1 or HMPREF9376_RS08835). MetaNetX MNXR74388.
- 7,8-dihydroneopterin 3-triphosphate(4-) + H2O -> 2,5-Diamino-6-(5-triphosphoryl-3,4-trihydroxy-2-oxopentyl)- amino-4-oxopyrimidine in the cytosol. 2-Amino-4-Hydroxy-6- (Erythro-1, 2, 3-Trihydroxypropyl) Dihydropteridine Triphosphate 7, 8-8, 9-Dihydrolase (EC 3.5.4.16), encoded by HMPREF9376_RS18740 or (HMPREF9376_RS08835 or WP_002390123.1). MetaNetX MNXR74304.

Genes: HMPREF9376_RS15595, WP_002368448.1, WP_002375722.1, WP_002390425.1, WP_002368348.1, HMPREF9376_RS12810, 699185.3.2604.peg, WP_002355209.1, WP_002360302.1, HMPREF9376_RS17640, 699185.3.2676_12.peg, 699185.3.510_12.peg, 699185.3.1781_11_19.peg, 699185.3.2886_7.peg, HMPREF9376_RS18730, WP_002390695.1, WP_002369398.1, 699185.3.2882.peg, WP_002369276.1, HMPREF9376_RS14810, HMPREF9376_RS12930, WP_002384041.1, HMPREF9376_RS06595, WP_002369307.1, HMPREF9376_RS14555, 699185.3.2885.peg, HMPREF9376_RS09970, HMPREF9376_RS18740, WP_002390123.1, HMPREF9376_RS08835

Subsystem: Folate metabolism